One subsystem of SRR9220043.asm1 (Gibbons-Lab/2021_microbiome_course_data), a genome-scale metabolic model of an organism or community that the file does not name: 8 reactions and 3 genes.
The model file names no subsystems; reactions are grouped by the subsystem or pathway that their identifiers have in BiGG, VMH, KEGG or MetaCyc, so a group may be only a fragment of its pathway.

- 2-C-methyl-D-erythritol 2,4-cyclodiphosphate + 2 Reduced ferredoxin => 2 Oxidized ferredoxin + H2O + Hmbpp c in the cytosol. HMEDS, encoded by k141_11_196.
- 2 H+ + Hmbpp c + NADH => H2O + Isopentenyl diphosphate + NAD+ in the cytosol. HMEDR, encoded by k141_11_109.
- Farnesyl diphosphate + 7 Isopentenyl diphosphate => (E,E,E,E,E,E,E,Z,Z) Decaprenyl diphosphate + 7 Diphosphate in the cytosol. DCPDPS, no gene assigned.
- (E,E,E,E,E,E,E,Z,Z) Decaprenyl diphosphate + Isopentenyl diphosphate + H+ => Diphosphate + Undecaprenyl diphosphate in the cytosol. UDPDPS2, encoded by k141_11_193.
- Farnesyl diphosphate + 7 Isopentenyl diphosphate => All trans Decaprenyl diphosphate + 7 Diphosphate in the cytosol. Decaprenyl synthase (EC 2.5.1.91), encoded by k141_11_193.
- All trans Decaprenyl diphosphate + Isopentenyl diphosphate + H+ => Diphosphate + Undecaprenyl diphosphate in the cytosol. Undecaprenyl-diphosphate synthase, encoded by k141_11_193.
- Geranylgeranyl diphosphate + 7 Isopentenyl diphosphate + H+ => 7 Diphosphate + Undecaprenyl diphosphate in the cytosol. IPDPUDCT, encoded by k141_11_193.
- 2-C-methyl-D-erythritol 2,4-cyclodiphosphate + H+ => 1-hydroxy-2-methyl-2-(E)-butenyl 4-diphosphate + H2O in the cytosol. 2C-methyl-D-erythritol 2,4 cyclodiphosphate dehydratase, encoded by k141_11_196.

Genes: k141_11_193, k141_11_109, k141_11_196

Subsystem: Polyprenyl Metabolism